Pathway: Metabolic pathways - Burkholderia sp. THE68 (part 7 of 7)
KEGG pathway burt01100
Organism: Burkholderia sp. THE68 (Prokaryotes > Bacteria > Betaproteobacteria > Burkholderia)
Derived from the reference map by orthology, which does not show that the pathway is active here.
Only part of this genome's gene assignments is listed here.

[Further reactions]
- sn-Glycerol 3-phosphate <=> Glycerol. ATP + Glycerol <=> ADP + sn-Glycerol 3-phosphate (R00847, EC 2.7.1.30). Catalysed by glycerol kinase: glpK_1 (BTHE68_03990), glpK_2 (BTHE68_53950).
- sn-Glycerol 3-phosphate <=> 1-Acyl-sn-glycerol 3-phosphate. Acyl phosphate + sn-Glycerol 3-phosphate <=> 1-Acyl-sn-glycerol 3-phosphate + Orthophosphate (R12241, EC 2.3.1.275). Catalysed by acyl phosphate:glycerol-3-phosphate acyltransferase: plsY (BTHE68_20250).
- 1-Aminocyclopropane-1-carboxylate <=> 2-Oxobutanoate. 1-Aminocyclopropane-1-carboxylate + H2O <=> 2-Oxobutanoate + Ammonia (R00997, EC 3.5.99.7). Catalysed by 1-aminocyclopropane-1-carboxylate deaminase: acdS (BTHE68_53300).
- Globotriaosylceramide <=> Globoside. H2O + Globoside <=> N-Acetyl-D-galactosamine + Globotriaosylceramide (R05963, EC 3.2.1.52). Catalysed by hexosaminidase: BTHE68_12340.
- GM3 <=> GM2. GM2 + H2O <=> GM3 + N-Acetyl-D-galactosamine (R06004, EC 3.2.1.52). Catalysed by hexosaminidase: BTHE68_12340.
- Pectate <=> D-Galacturonate. Pectate + H2O <=> D-Galacturonate + Pectate (R01982, EC 3.2.1.15). Catalysed by polygalacturonase: pglA.
- Phosphatidylethanolamine <=> Phosphatidate. Phosphatidylethanolamine + H2O <=> Ethanolamine + Phosphatidate (R02051, EC 3.1.4.4). Catalysed by phospholipase D1/2: BTHE68_37330.
- Ethanolamine <=> Acetaldehyde. Ethanolamine <=> Acetaldehyde + Ammonia (R00749, EC 4.3.1.7). Catalysed by ethanolamine ammonia-lyase large subunit: eutB_1 (BTHE68_34790), eutB_2 (BTHE68_60040); ethanolamine ammonia-lyase small subunit: eutC_1 (BTHE68_34800), eutC_2 (BTHE68_60030).
- CDP-diacylglycerol <=> Phosphatidylglycerophosphate. CDP-diacylglycerol + sn-Glycerol 3-phosphate <=> CMP + Phosphatidylglycerophosphate (R01801, EC 2.7.8.5). Catalysed by CDP-diacylglycerol---glycerol-3-phosphate 3-phosphatidyltransferase: pgsA (BTHE68_17640).
- Cardiolipin <=> Phosphatidylglycerol. 2 Phosphatidylglycerol <=> Cardiolipin + Glycerol (R07390, EC 2.7.8.-). Catalysed by cardiolipin synthase A/B: clsB (BTHE68_02890), clsA (BTHE68_10470), cls (BTHE68_67480).
- D-Glucose 6-phosphate <=> D-Glucose. ATP + D-Glucose <=> ADP + D-Glucose 6-phosphate (R00299, EC 2.7.1.2). Catalysed by glucokinase: glk.
- D-Glucose 6-phosphate <=> D-Fructose 6-phosphate (R00771, EC 5.3.1.9). Catalysed by glucose-6-phosphate isomerase: pgi.
- D-Ornithine <=> 5-Amino-2-oxopentanoic acid. D-Ornithine + 2-Oxo acid <=> 5-Amino-2-oxopentanoic acid + D-Amino acid (R02459, EC 2.6.1.21). Catalysed by D-alanine transaminase: BTHE68_01640.
- Lactosylceramide sulfate <=> Gangliotriaosylceramide-II3 sulfate. Gangliotriaosylceramide-II3 sulfate + H2O <=> Lactosylceramide sulfate + N-Acetyl-D-galactosamine (R12963, EC 3.2.1.52). Catalysed by hexosaminidase: BTHE68_12340.
- Cys-Gly <=> Glycine + L-Cysteine. Cys-Gly + H2O <=> L-Cysteine + Glycine (R00899, EC 3.4.11.1, 3.4.11.2). Catalysed by leucyl aminopeptidase: pepA (BTHE68_05870); aminopeptidase N: pepN (BTHE68_06760).
- R-S-Cysteinylglycine <=> S-Substituted L-cysteine. R-S-Cysteinylglycine + H2O <=> S-Substituted L-cysteine + Glycine (R04951, EC 3.4.11.1, 3.4.11.2). Catalysed by leucyl aminopeptidase: pepA; aminopeptidase N: pepN.
- Glutathione disulfide <=> Glutathione. Hydrogen peroxide + 2 Glutathione <=> Glutathione disulfide + 2 H2O (R00274, EC 1.11.1.9). Catalysed by glutathione peroxidase: gpo (BTHE68_10460).
- L-Fuculose 1-phosphate <=> Glycerone phosphate. L-Fuculose 1-phosphate <=> Glycerone phosphate + (S)-Lactaldehyde (R02262, EC 4.1.2.17). Catalysed by L-fuculose-phosphate aldolase: BTHE68_40400.
- L-Fucose <=> L-Fucono-1,5-lactone. L-Fucose + NAD+ <=> L-Fucono-1,5-lactone + NADH + H+ (R08926, EC 1.1.1.122). Catalysed by D-threo-aldose 1-dehydrogenase: fdh.
- (2S)-2,3-Dihydroxypropane-1-sulfonate <=> 2-Oxo-3-hydroxypropane-1-sulfonate. (2S)-2,3-Dihydroxypropane-1-sulfonate + NADP+ <=> 2-Oxo-3-hydroxypropane-1-sulfonate + NADPH + H+ (R13574, EC 1.1.1.-). Catalysed by (S)-2,3-Dihydroxypropane-1-sulfonate 2-dehydrogenase: gno (BTHE68_46200).
- (R)-2,3-Dihydroxypropane-1-sulfonate <=> (2R)-3-Sulfolactate. (R)-2,3-Dihydroxypropane-1-sulfonate + 2 NAD+ + H2O <=> (2R)-3-Sulfolactate + 2 NADH + 2 H+ (R09545, EC 1.1.1.308). Catalysed by sulfopropanediol 3-dehydrogenase: hisD_3 (BTHE68_46210).
- (R,R)-Tartaric acid <=> Oxaloacetate. (R,R)-Tartaric acid <=> Oxaloacetate + H2O (R00339, EC 4.2.1.32). Catalysed by L(+)-tartrate dehydratase alpha subunit: ttdA (BTHE68_56170); L(+)-tartrate dehydratase beta subunit: ttdB (BTHE68_56160).
- 4-Hydroxy-2-oxoglutarate <=> Glyoxylate. 4-Hydroxy-2-oxoglutarate <=> Pyruvate + Glyoxylate (R00470, EC 4.1.3.42). Catalysed by 2-dehydro-3-deoxyphosphogluconate aldolase / (4S)-4-hydroxy-2-oxoglutarate aldolase: eda.
- L-Asparagine <=> L-Aspartate. L-Asparagine + H2O <=> L-Aspartate + Ammonia (R00485, EC 3.5.1.1). Catalysed by L-asparaginase / beta-aspartyl-peptidase: BTHE68_29950.
- Nitrile <=> Ammonia. Nitrile + 2 H2O <=> Carboxylate + Ammonia (R00540, EC 3.5.5.1). Catalysed by nitrilase: BTHE68_46750.
- ITP <=> IDP. ATP + IDP <=> ADP + ITP (R00722, EC 2.7.4.6). Catalysed by nucleoside-diphosphate kinase: ndk.
- Mannitol <=> D-Fructose. Mannitol + NAD+ <=> D-Fructose + NADH + H+ (R00868, EC 1.1.1.11). Catalysed by D-arabinitol 4-dehydrogenase: dalD (BTHE68_05120).
- D-Ribose <=> D-Ribose 5-phosphate. ATP + D-Ribose <=> ADP + D-Ribose 5-phosphate (R01051, EC 2.7.1.15). Catalysed by ribokinase: rbsK_1 (BTHE68_12690), rbsK_2 (BTHE68_69880).
- Butanal <=> Butanoyl-CoA. Butanal + CoA + NAD+ <=> Butanoyl-CoA + NADH + H+ (R01172, EC 1.2.1.10). Catalysed by acetaldehyde dehydrogenase: mhpF.
- Phenyllactate <=> Phenylpyruvate. Phenyllactate + NAD+ <=> Phenylpyruvate + NADH + H+ (R01370, EC 1.1.1.237). Catalysed by hydroxycarboxylate dehydrogenase B: ybiC (BTHE68_32630).
- Phenyllactate <=> Phenylpyruvate. Phenyllactate + NADP+ <=> Phenylpyruvate + NADPH + H+ (R01371, EC 1.1.1.237). Catalysed by hydroxycarboxylate dehydrogenase B: ybiC.
- Acyl-[acyl-carrier protein] <=> trans-2,3-Dehydroacyl-[acyl-carrier protein]. Acyl-[acyl-carrier protein] + NADP+ <=> trans-2,3-Dehydroacyl-[acyl-carrier protein] + NADPH + H+ (R01404, EC 1.3.1.10). Catalysed by enoyl-[acyl-carrier protein] reductase I: fabI_1, fabI_2.
- 5-Methylcytosine <=> Thymine. 5-Methylcytosine + H2O <=> Thymine + Ammonia (R01411, EC 3.5.4.1). Catalysed by cytosine/creatinine deaminase: codA1.
- Cob(I)alamin <=> Cobamide coenzyme. ATP + Cob(I)alamin <=> Triphosphate + Cobamide coenzyme (R01492, EC 2.5.1.17). Catalysed by cob(I)alamin adenosyltransferase: cobO.
- Deoxycytidine <=> dCMP. dCMP + H2O <=> Deoxycytidine + Orthophosphate (R01664, EC 3.1.3.5). Catalysed by 5'/3'-nucleotidase: surE_1, surE_2.
- Pyridoxal <=> Pyridoxamine. Pyridoxamine + H2O + Oxygen <=> Pyridoxal + Ammonia + Hydrogen peroxide (R01710, EC 1.4.3.5). Catalysed by pyridoxamine 5'-phosphate oxidase: pdxH.
- Pyridoxal <=> Pyridoxine. Pyridoxine + Oxygen <=> Pyridoxal + Hydrogen peroxide (R01711, EC 1.4.3.5). Catalysed by pyridoxamine 5'-phosphate oxidase: pdxH.
- (R)-S-Lactoylglutathione <=> (R)-Lactate. (R)-S-Lactoylglutathione + H2O <=> Glutathione + (R)-Lactate (R01736, EC 3.1.2.6). Catalysed by hydroxyacylglutathione hydrolase: gloB_1 (BTHE68_17510), BTHE68_26210, gloB_2 (BTHE68_39490).
- O-Acetyl-L-homoserine <=> L-Homoserine. Acetyl-CoA + L-Homoserine <=> CoA + O-Acetyl-L-homoserine (R01776, EC 2.3.1.31). Catalysed by homoserine O-acetyltransferase/O-succinyltransferase: metX.
- Quinate <=> 3-Dehydroquinate. Quinate + NAD+ <=> 3-Dehydroquinate + NADH + H+ (R01872, EC 1.1.1.24). Catalysed by quinate/shikimate dehydrogenase (NAD+): aroE_1.
- Quinate <=> 3-Dehydroquinate. Quinate + PQQ <=> PQQH2 + 3-Dehydroquinate (R01873, EC 1.1.5.8). Catalysed by quinate dehydrogenase (quinone): quiA.
- Imidazole-4-acetaldehyde <=> Imidazole-4-acetate. Imidazole-4-acetaldehyde + NAD+ + H2O <=> Imidazole-4-acetate + NADH + H+ (R04065, EC 1.2.1.3). Catalysed by aldehyde dehydrogenase (NAD+): BTHE68_55240.
- (S)-Lactaldehyde <=> (S)-Lactate. (S)-Lactaldehyde + NAD+ + H2O <=> (S)-Lactate + NADH + H+ (R01446, EC 1.2.1.22). Catalysed by lactaldehyde dehydrogenase / glycolaldehyde dehydrogenase: BTHE68_63850.
- Nicotinamide-beta-riboside <=> Nicotinamide D-ribonucleotide. Nicotinamide D-ribonucleotide + H2O <=> Nicotinamide-beta-riboside + Orthophosphate (R02323, EC 3.1.3.5). Catalysed by 5'/3'-nucleotidase: surE_1, surE_2.
- Nicotinamide D-ribonucleotide <=> NAD+. NAD+ + H2O <=> AMP + Nicotinamide D-ribonucleotide (R00103, EC 3.6.1.22). Catalysed by NAD+ diphosphatase: BTHE68_66130.
- Nicotinamide D-ribonucleotide <=> NAD+. ATP + Nicotinamide D-ribonucleotide <=> Diphosphate + NAD+ (R00137, EC 2.7.7.18). Catalysed by nicotinate-nucleotide adenylyltransferase: nadD.
- L-Rhamnofuranose <=> L-Rhamnono-1,4-lactone. L-Rhamnofuranose + NAD+ <=> L-Rhamnono-1,4-lactone + NADH + H+ (R03942, EC 1.1.1.173). Catalysed by L-rhamnose 1-dehydrogenase: fabG_4 (BTHE68_31590).
- L-Rhamnonate <=> 2-Dehydro-3-deoxy-L-rhamnonate. L-Rhamnonate <=> 2-Dehydro-3-deoxy-L-rhamnonate + H2O (R03774, EC 4.2.1.90). Catalysed by L-rhamnonate dehydratase: rhmD (BTHE68_31580).
- 2-Dehydro-3-deoxy-L-rhamnonate <=> 2,4-Diketo-3-deoxy-L-fuconate. 2-Dehydro-3-deoxy-L-rhamnonate + NAD+ <=> 2,4-Diketo-3-deoxy-L-fuconate + NADH + H+ (R11339, EC 1.1.1.401). Catalysed by 2-dehydro-3-deoxy-L-rhamnonate dehydrogenase (NAD+): fabG_3 (BTHE68_31560), fabG_5 (BTHE68_34610), fabG_6 (BTHE68_43410), BTHE68_47410.
- Deoxyuridine <=> dUMP. dUMP + H2O <=> Deoxyuridine + Orthophosphate (R02102, EC 3.1.3.5). Catalysed by 5'/3'-nucleotidase: surE_1, surE_2.
- (R)-S-Lactoylglutathione <=> Methylglyoxal. (R)-S-Lactoylglutathione <=> Glutathione + Methylglyoxal (R02530, EC 4.4.1.5). Catalysed by lactoylglutathione lyase: BTHE68_03820, lguL_1 (BTHE68_39460), lguL_2 (BTHE68_54000).
- beta-D-Fructose 6-phosphate <=> alpha-D-Glucose 6-phosphate. alpha-D-Glucose 6-phosphate <=> beta-D-Fructose 6-phosphate (R02740, EC 5.3.1.9). Catalysed by glucose-6-phosphate isomerase: pgi.
- 2-Deoxy-D-ribose 5-phosphate <=> D-Glyceraldehyde 3-phosphate. 2-Deoxy-D-ribose 5-phosphate <=> D-Glyceraldehyde 3-phosphate + Acetaldehyde (R01066, EC 4.1.2.4). Catalysed by deoxyribose-phosphate aldolase: deoC (BTHE68_69850).
- 2-Deoxy-D-ribose 5-phosphate <=> Deoxyribose. 2-Deoxy-D-ribose 5-phosphate + ADP <=> Deoxyribose + ATP (R02750, EC 2.7.1.15). Catalysed by ribokinase: rbsK_1, rbsK_2.
- 3-Oxoacyl-[acyl-carrier protein] <=> (3R)-3-Hydroxyacyl-[acyl-carrier protein]. (3R)-3-Hydroxyacyl-[acyl-carrier protein] + NADP+ <=> 3-Oxoacyl-[acyl-carrier protein] + NADPH + H+ (R02767, EC 1.1.1.100). Catalysed by 3-oxoacyl-[acyl-carrier protein] reductase: BTHE68_33300, BTHE68_51390, fabG_9.
- (3R)-3-Hydroxyacyl-[acyl-carrier protein] <=> trans-2,3-Dehydroacyl-[acyl-carrier protein]. (3R)-3-Hydroxyacyl-[acyl-carrier protein] <=> trans-2,3-Dehydroacyl-[acyl-carrier protein] + H2O (R10208, EC 4.2.1.59). Catalysed by 3-hydroxyacyl-[acyl-carrier-protein] dehydratase: fabZ.
- UDP-N-acetylmuramoyl-L-alanine <=> UDP-N-acetylmuramoyl-L-alanyl-D-glutamate. ATP + UDP-N-acetylmuramoyl-L-alanine + D-Glutamate <=> ADP + Orthophosphate + UDP-N-acetylmuramoyl-L-alanyl-D-glutamate (R02783, EC 6.3.2.9). Catalysed by UDP-N-acetylmuramoylalanine--D-glutamate ligase: murD (BTHE68_21810).
- UDP-N-acetylmuramoyl-L-alanyl-gamma-D-glutamyl-L-lysine <=> UDPMurNAc(oyl-L-Ala-D-gamma-Glu-L-Lys-D-Ala-D-Ala). ATP + UDP-N-acetylmuramoyl-L-alanyl-gamma-D-glutamyl-L-lysine + D-Alanyl-D-alanine <=> ADP + Orthophosphate + UDPMurNAc(oyl-L-Ala-D-gamma-Glu-L-Lys-D-Ala-D-Ala) (R04573, EC 6.3.2.10). Catalysed by UDP-N-acetylmuramoyl-tripeptide--D-alanyl-D-alanine ligase: murF.
- UDPMurNAc(oyl-L-Ala-D-gamma-Glu-L-Lys-D-Ala-D-Ala) <=> MurAc(oyl-L-Ala-D-gamma-Glu-L-Lys-D-Ala-D-Ala)-diphospho-undecaprenol. UDPMurNAc(oyl-L-Ala-D-gamma-Glu-L-Lys-D-Ala-D-Ala) + di-trans,poly-cis-Undecaprenyl phosphate <=> UMP + MurAc(oyl-L-Ala-D-gamma-Glu-L-Lys-D-Ala-D-Ala)-diphospho-undecaprenol (R05629, EC 2.7.8.13). Catalysed by phospho-N-acetylmuramoyl-pentapeptide-transferase: mraY.
- MurAc(oyl-L-Ala-D-gamma-Glu-L-Lys-D-Ala-D-Ala)-diphospho-undecaprenol <=> Undecaprenyl-diphospho-N-acetylmuramoyl-(N-acetylglucosamine)-L-alanyl-gamma-D-glutamyl-L-lysyl-D-alanyl-D-alanine. MurAc(oyl-L-Ala-D-gamma-Glu-L-Lys-D-Ala-D-Ala)-diphospho-undecaprenol + UDP-N-acetyl-alpha-D-glucosamine <=> Undecaprenyl-diphospho-N-acetylmuramoyl-(N-acetylglucosamine)-L-alanyl-gamma-D-glutamyl-L-lysyl-D-alanyl-D-alanine + UDP (R05662, EC 2.4.1.227). Catalysed by UDP-N-acetylglucosamine--N-acetylmuramyl-(pentapeptide) pyrophosphoryl-undecaprenol N-acetylglucosamine transferase: murG.
- Pantetheine <=> Pantetheine 4'-phosphate. ATP + Pantetheine <=> ADP + Pantetheine 4'-phosphate (R02971, EC 2.7.1.33). Catalysed by type III pantothenate kinase: coaX.
- UDP-N-acetylmuramoyl-L-alanine <=> UDP-N-acetylmuramate. ATP + UDP-N-acetylmuramate + L-Alanine <=> ADP + Orthophosphate + UDP-N-acetylmuramoyl-L-alanine (R03193, EC 6.3.2.8). Catalysed by UDP-N-acetylmuramate--alanine ligase: murC (BTHE68_21780).
- 4-Trimethylammoniobutanal <=> 4-Trimethylammoniobutanoate. 4-Trimethylammoniobutanal + NAD+ + H2O <=> 4-Trimethylammoniobutanoate + NADH + H+ (R03283, EC 1.2.1.3). Catalysed by aldehyde dehydrogenase (NAD+): BTHE68_55240.
- 3-Hydroxyphenylacetate <=> 3,4-Dihydroxyphenylacetate. 3-Hydroxyphenylacetate + Oxygen + NADH + H+ <=> 3,4-Dihydroxyphenylacetate + NAD+ + H2O (R03299, EC 1.14.14.9). Catalysed by flavin reductase (NADH): hpaC.
- 2-Carboxy-2,5-dihydro-5-oxofuran-2-acetate <=> 3-Carboxy-cis,cis-muconate (R03307, EC 5.5.1.2). Catalysed by 3-carboxy-cis,cis-muconate cycloisomerase: pcaB_1 (BTHE68_10170), pcaB_2 (BTHE68_59960).
- 3-Carboxy-cis,cis-muconate <=> 3,4-Dihydroxybenzoate. 3,4-Dihydroxybenzoate + Oxygen <=> 3-Carboxy-cis,cis-muconate (R01631, EC 1.13.11.3). Catalysed by protocatechuate 3,4-dioxygenase, alpha subunit: pcaG (BTHE68_29710); protocatechuate 3,4-dioxygenase, beta subunit: pcaH (BTHE68_29720).
- (R)-3-(4-Hydroxyphenyl)lactate <=> 3-(4-Hydroxyphenyl)pyruvate. (R)-3-(4-Hydroxyphenyl)lactate + NAD+ <=> 3-(4-Hydroxyphenyl)pyruvate + NADH + H+ (R03337, EC 1.1.1.237). Catalysed by hydroxycarboxylate dehydrogenase B: ybiC.
- (R)-3-(4-Hydroxyphenyl)lactate <=> 3-(4-Hydroxyphenyl)pyruvate. (R)-3-(4-Hydroxyphenyl)lactate + NADP+ <=> 3-(4-Hydroxyphenyl)pyruvate + NADPH + H+ (R03339, EC 1.1.1.237). Catalysed by hydroxycarboxylate dehydrogenase B: ybiC.
- 2-Carboxy-2,5-dihydro-5-oxofuran-2-acetate <=> 2-Oxo-2,3-dihydrofuran-5-acetate. 2-Carboxy-2,5-dihydro-5-oxofuran-2-acetate <=> 2-Oxo-2,3-dihydrofuran-5-acetate + CO2 (R03470, EC 4.1.1.44). Catalysed by 4-carboxymuconolactone decarboxylase: pcaC_1 (BTHE68_10190).
- 3'-AMP <=> Adenosine. 3'-AMP + H2O <=> Adenosine + Orthophosphate (R01562, EC 3.1.3.6). Catalysed by 5'/3'-nucleotidase: surE_1, surE_2.
- 3'-UMP <=> Uridine. 3'-UMP + H2O <=> Uridine + Orthophosphate (R01877, EC 3.1.3.6). Catalysed by 5'/3'-nucleotidase: surE_1, surE_2.
- Carbamate <=> Carbamoyl phosphate. ATP + Carbamate <=> ADP + Carbamoyl phosphate (R01395, EC 6.3.5.5). Catalysed by carbamoyl-phosphate synthase large subunit: carB; carbamoyl-phosphate synthase small subunit: carA.
- Hydrogen selenide <=> Selenophosphoric acid. ATP + Hydrogen selenide + H2O <=> AMP + Selenophosphoric acid + Orthophosphate (R03595, EC 2.7.9.3). Catalysed by selenide, water dikinase: selD (BTHE68_32800).
- Selenophosphoric acid <=> L-Selenocysteinyl-tRNA(Sec). L-Seryl-tRNA(Sec) + Selenophosphoric acid <=> L-Selenocysteinyl-tRNA(Sec) + Orthophosphate (R08219, EC 2.9.1.1). Catalysed by L-seryl-tRNA(Ser) seleniumtransferase: selA (BTHE68_37140).
- Glutaminyl-tRNA <=> L-Glutamine. ATP + L-Glutamine + tRNA(Gln) <=> AMP + Diphosphate + Glutaminyl-tRNA (R03652, EC 6.1.1.18). Catalysed by glutaminyl-tRNA synthetase: glnS (BTHE68_17110).
- Glutaminyl-tRNA <=> L-Glutamyl-tRNA(Gln). Glutaminyl-tRNA + L-Glutamate + Orthophosphate + ADP <=> L-Glutamyl-tRNA(Gln) + L-Glutamine + ATP + H2O (R03905, EC 6.3.5.7). Catalysed by aspartyl-tRNA(Asn)/glutamyl-tRNA(Gln) amidotransferase subunit B: gatB (BTHE68_00390); aspartyl-tRNA(Asn)/glutamyl-tRNA(Gln) amidotransferase subunit C: gatC (BTHE68_00370).
- 3'-CMP <=> Cytidine. 3'-CMP + H2O <=> Cytidine + Orthophosphate (R02370, EC 3.1.3.6). Catalysed by 5'/3'-nucleotidase: surE_1, surE_2.
- 2-Aminoethylphosphonate <=> Phosphonoacetaldehyde. 2-Aminoethylphosphonate + Pyruvate <=> Phosphonoacetaldehyde + L-Alanine (R04152, EC 2.6.1.37). Catalysed by 2-aminoethylphosphonate-pyruvate transaminase: phnW (BTHE68_06840).
- Globoside <=> alpha-D-Galactosyl-(1->4)-beta-D-galactosyl-(1->4)-beta-D-glucosyl-(1<->1)-ceramide. alpha-D-Galactosyl-(1->4)-beta-D-galactosyl-(1->4)-beta-D-glucosyl-(1<->1)-ceramide + N-Acetyl-D-galactosamine <=> Globoside + H2O (R04184, EC 3.2.1.52). Catalysed by hexosaminidase: BTHE68_12340.
- 2-Methylbut-2-enoyl-CoA <=> (S)-2-Methylbutanoyl-CoA. (S)-2-Methylbutanoyl-CoA + Acceptor <=> 2-Methylbut-2-enoyl-CoA + Reduced acceptor (R03172, EC 1.3.8.7). Catalysed by acyl-CoA dehydrogenase: BTHE68_58820.
- O-1-Alk-1-enyl-2-acyl-sn-glycero-3-phosphoethanolamine <=> 2-Acyl-1-(1-alkenyl)-sn-glycero-3-phosphate. O-1-Alk-1-enyl-2-acyl-sn-glycero-3-phosphoethanolamine + H2O <=> 2-Acyl-1-(1-alkenyl)-sn-glycero-3-phosphate + Ethanolamine (R07385, EC 3.1.4.4). Catalysed by phospholipase D1/2: BTHE68_37330.
- 4-Carboxy-4-hydroxy-2-oxoadipate <=> (1E)-4-Oxobut-1-ene-1,2,4-tricarboxylate. 4-Carboxy-4-hydroxy-2-oxoadipate <=> (1E)-4-Oxobut-1-ene-1,2,4-tricarboxylate + H2O (R04478, EC 4.2.1.83). Catalysed by 4-oxalmesaconate hydratase: fldW_1 (BTHE68_47980), fldW_2 (BTHE68_66400), fldW_3 (BTHE68_70330).
- N-Acetyl-D-galactosaminyl-(N-acetylneuraminyl)-D-galactosyl-D-glucosylceramide <=> GM3. N-Acetyl-D-galactosaminyl-(N-acetylneuraminyl)-D-galactosyl-D-glucosylceramide + H2O <=> GM3 + N-Acetyl-D-galactosamine (R04586, EC 3.2.1.52). Catalysed by hexosaminidase: BTHE68_12340.
- Phenylpropanoate <=> cis-3-(Carboxy-ethyl)-3,5-cyclo-hexadiene-1,2-diol. Phenylpropanoate + Oxygen + NADH + H+ <=> cis-3-(Carboxy-ethyl)-3,5-cyclo-hexadiene-1,2-diol + NAD+ (R06782, EC 1.14.12.19). Catalysed by 3-phenylpropionate/trans-cinnamate dioxygenase ferredoxin reductase component: BTHE68_57100, BTHE68_70010; 3-phenylpropionate/trans-cinnamate dioxygenase ferredoxin component: BTHE68_54610.
- 5-Hydroxyindoleacetaldehyde <=> 5-Hydroxyindoleacetate. 5-Hydroxyindoleacetaldehyde + NAD+ + H2O <=> 5-Hydroxyindoleacetate + H+ + NADH (R04903, EC 1.2.1.3). Catalysed by aldehyde dehydrogenase (NAD+): BTHE68_55240.
- L-Selenocystathionine <=> Selenohomocysteine. L-Selenocystathionine + H2O <=> Selenohomocysteine + Ammonia + Pyruvate (R04941, EC 4.4.1.13). Catalysed by cysteine-S-conjugate beta-lyase: metC_1, metC_2.
- Selenohomocysteine <=> L-Selenomethionine. Selenohomocysteine + 5-Methyltetrahydropteroyltri-L-glutamate <=> L-Selenomethionine + Tetrahydropteroyltri-L-glutamate (R09365, EC 2.1.1.13, 2.1.1.14). Catalysed by 5-methyltetrahydrofolate--homocysteine methyltransferase: metH1, metH2; 5-methyltetrahydropteroyltriglutamate--homocysteine methyltransferase: metE.
- L-Selenomethionine <=> Selenomethionyl-tRNA(Met). ATP + L-Selenomethionine + tRNA(Met) <=> AMP + Diphosphate + Selenomethionyl-tRNA(Met) (R04773, EC 6.1.1.10). Catalysed by methionyl-tRNA synthetase: metG (BTHE68_06180).
- GA2 <=> Lactosylceramide. GA2 + H2O <=> Lactosylceramide + N-Acetyl-D-galactosamine (R03492, EC 3.2.1.52). Catalysed by hexosaminidase: BTHE68_12340.
- Guanosine 3'-phosphate <=> Guanosine. Guanosine 3'-phosphate + H2O <=> Guanosine + Orthophosphate (R02148, EC 3.1.3.6). Catalysed by 5'/3'-nucleotidase: surE_1, surE_2.
- trans-3-Chloroacrylic acid <=> trans-3-Chloroallyl aldehyde. trans-3-Chloroallyl aldehyde + H2O <=> trans-3-Chloroacrylic acid + 2 H+ (R05237, EC 1.2.1.3). Catalysed by aldehyde dehydrogenase (NAD+): BTHE68_55240.
- cis-3-Chloroacrylic acid <=> cis-3-Chloroallyl aldehyde. cis-3-Chloroallyl aldehyde + H2O <=> cis-3-Chloroacrylic acid + 2 H+ (R05238, EC 1.2.1.3). Catalysed by aldehyde dehydrogenase (NAD+): BTHE68_55240.
- 2-Hydroxy-1,4-benzoquinone <=> Benzene-1,2,4-triol. 2-Hydroxy-1,4-benzoquinone + NADH + H+ <=> Benzene-1,2,4-triol + NAD+ (R05399, EC 1.6.5.7). Catalysed by 2-hydroxy-1,4-benzoquinone reductase: BTHE68_39800.
- Chloroacetic acid <=> Chloroacetaldehyde. Chloroacetaldehyde + NAD+ + H2O <=> Chloroacetic acid + NADH + H+ (R05286, EC 1.2.1.3). Catalysed by aldehyde dehydrogenase (NAD+): BTHE68_55240.
- Chloroacetic acid <=> Glycolate. Chloroacetic acid + H2O <=> Glycolate + Hydrochloric acid (R05287, EC 3.8.1.2). Catalysed by 2-haloacid dehalogenase: BTHE68_55780.
- 2-Chloromaleylacetate <=> 2-Maleylacetate. 2-Chloromaleylacetate + NADH <=> 2-Maleylacetate + NAD+ + Cl- (R05355, EC 1.3.1.32). Catalysed by maleylacetate reductase: macA_1, macA_2.
- D-Arabitol <=> D-Xylulose. D-Arabitol + NAD+ <=> D-Xylulose + NADH + H+ (R05604, EC 1.1.1.11). Catalysed by D-arabinitol 4-dehydrogenase: dalD.
- D-Galactarate <=> 5-Dehydro-4-deoxy-D-glucarate. D-Galactarate <=> 5-Dehydro-4-deoxy-D-glucarate + H2O (R05608, EC 4.2.1.42). Catalysed by galactarate dehydratase: garD (BTHE68_60400).
- Cobalt-precorrin 3 <=> Cobalt-precorrin 4. Cobalt-precorrin 3 + S-Adenosyl-L-methionine <=> Cobalt-precorrin 4 + S-Adenosyl-L-homocysteine (R05809, EC 2.1.1.131). Catalysed by cobalt-precorrin 5A hydrolase / cobalt-factor III methyltransferase / precorrin-3B C17-methyltransferase: cobJ.
- 2-Fluorobenzoate <=> 2-Fluorocyclohexadiene-cis,cis-1,2-diol-1-carboxylate. 2-Fluorobenzoate + NADH + H+ + Oxygen <=> 2-Fluorocyclohexadiene-cis,cis-1,2-diol-1-carboxylate + NAD+ (R08100, EC 1.14.12.10). Catalysed by benzoate/toluate 1,2-dioxygenase reductase component: xylZ.
- 3-Fluorobenzoate <=> 5-Fluorocyclohexadiene-cis,cis-1,2-diol-1-carboxylate. 3-Fluorobenzoate + NADH + H+ + Oxygen <=> 5-Fluorocyclohexadiene-cis,cis-1,2-diol-1-carboxylate + NAD+ (R08109, EC 1.14.12.10). Catalysed by benzoate/toluate 1,2-dioxygenase reductase component: xylZ.
- 5-Fluorocyclohexadiene-cis,cis-1,2-diol-1-carboxylate <=> 4-Fluorocatechol. 5-Fluorocyclohexadiene-cis,cis-1,2-diol-1-carboxylate + NAD+ <=> 4-Fluorocatechol + NADH + CO2 + H+ (R08112, EC 1.3.1.25). Catalysed by dihydroxycyclohexadiene carboxylate dehydrogenase: benD.
- 4-Fluorocatechol <=> 3-Fluoro-cis,cis-muconate. 4-Fluorocatechol + Oxygen <=> 3-Fluoro-cis,cis-muconate (R08115, EC 1.13.11.1). Catalysed by catechol 1,2-dioxygenase: catA_1, catA_2, catA_3.
- 3-Fluoro-cis,cis-muconate <=> 4-Fluoromuconolactone (R08116, EC 5.5.1.1). Catalysed by muconate cycloisomerase: catB_1, catB_2.
- 4-Fluorobenzoate <=> 4-Fluorocyclohexadiene-cis,cis-1,2-diol-1-carboxylate. 4-Fluorobenzoate + NADH + H+ + Oxygen <=> 4-Fluorocyclohexadiene-cis,cis-1,2-diol-1-carboxylate + NAD+ (R08110, EC 1.14.12.10). Catalysed by benzoate/toluate 1,2-dioxygenase reductase component: xylZ.
- 4-Fluorocyclohexadiene-cis,cis-1,2-diol-1-carboxylate <=> 4-Fluorocatechol. 4-Fluorocyclohexadiene-cis,cis-1,2-diol-1-carboxylate + NAD+ <=> 4-Fluorocatechol + NADH + CO2 + H+ (R08113, EC 1.3.1.25). Catalysed by dihydroxycyclohexadiene carboxylate dehydrogenase: benD.
- FADH2 <=> FAD. FADH2 + NAD+ <=> FAD + NADH + H+ (R09748, EC 1.5.1.36). Catalysed by flavin reductase (NADH): hpaC.
- Reduced riboflavin <=> Riboflavin. Reduced riboflavin + NAD+ <=> Riboflavin + NADH + H+ (R09750, EC 1.5.1.36). Catalysed by flavin reductase (NADH): hpaC.
- 1D-chiro-Inositol <=> 1-Keto-D-chiro-inositol. 1D-chiro-Inositol + NAD+ <=> 1-Keto-D-chiro-inositol + NADH + H+ (R09951, EC 1.1.1.369). Catalysed by myo-inositol 2-dehydrogenase / D-chiro-inositol 1-dehydrogenase: BTHE68_16910, BTHE68_62820.
- 2-Furoyl-CoA <=> S-(5-Hydroxy-2-furoyl)-CoA. 2-Furoyl-CoA + Acceptor + H2O <=> S-(5-Hydroxy-2-furoyl)-CoA + Reduced acceptor (R02987, EC 1.3.99.8). Catalysed by 2-furoyl-CoA dehydrogenase large subunit: cutL (BTHE68_42000); 2-furoyl-CoA dehydrogenase FAD binding subunit: cutM_1 (BTHE68_42010).
- 2-Oxoglutaryl-CoA <=> 2-Oxoglutarate. 2-Oxoglutaryl-CoA + H2O <=> 2-Oxoglutarate + CoA (R10210). Catalysed by 2-oxoglutaroyl-CoA hydrolase: BTHE68_41980.
- L-Rhamnose <=> L-Rhamnono-1,4-lactone. L-Rhamnose + NADP+ <=> L-Rhamnono-1,4-lactone + NADPH + H+ (R10788, EC 1.1.1.377, 1.1.1.378). Catalysed by L-rhamnose 1-dehydrogenase: fabG_4.
- (S)-2-Aminobutanoate <=> gamma-L-Glutamyl-L-2-aminobutyrate. ATP + L-Glutamate + (S)-2-Aminobutanoate <=> ADP + Orthophosphate + gamma-L-Glutamyl-L-2-aminobutyrate (R10993, EC 6.3.2.2). Catalysed by glutamate---cysteine ligase: gshA_1, gshA_2.
- gamma-L-Glutamyl-L-2-aminobutyrate <=> Ophthalmate. ATP + gamma-L-Glutamyl-L-2-aminobutyrate + Glycine <=> ADP + Orthophosphate + Ophthalmate (R10994, EC 6.3.2.3). Catalysed by glutathione synthase: gshB.
- L-Rhamnose <=> L-Rhamnono-1,4-lactone. L-Rhamnose + NAD+ <=> L-Rhamnono-1,4-lactone + NADH + H+ (R10995, EC 1.1.1.378). Catalysed by L-rhamnose 1-dehydrogenase: fabG_4.
- Acyl-[acyl-carrier protein] <=> Acyl phosphate. Acyl-[acyl-carrier protein] + Orthophosphate <=> Acyl phosphate + Acyl-carrier protein (R12240, EC 2.3.1.274). Catalysed by phosphate acyltransferase: plsX (BTHE68_17890).
- Acyl-[acyl-carrier protein] + Malonyl-[acyl-carrier protein] <=> 3-Oxoacyl-[acyl-carrier protein] + CO2 + Acyl-carrier protein (R02768, EC 2.3.1.179, 2.3.1.41). Catalysed by 3-oxoacyl-[acyl-carrier-protein] synthase I: fabF_2; 3-oxoacyl-[acyl-carrier-protein] synthase II: fabF_1.

[Other genes on the map]
- petA (BTHE68_22460): ubiquinol-cytochrome c reductase iron-sulfur subunit [K00411; EC 7.1.1.8]
- petB (BTHE68_22450): ubiquinol-cytochrome c reductase cytochrome b subunit [K00412]
- petC (BTHE68_22440): ubiquinol-cytochrome c reductase cytochrome c1 subunit [K00413]
- atpB (BTHE68_25230): F-type H+-transporting ATPase subunit a [K02108]
- atpF (BTHE68_25210): F-type H+-transporting ATPase subunit b [K02109]
- atpE (BTHE68_25220): F-type H+-transporting ATPase subunit c [K02110]
- atpA1 (BTHE68_25190): F-type H+/Na+-transporting ATPase subunit alpha [K02111; EC 7.1.2.2, 7.2.2.1]
- atpD1 (BTHE68_25170): F-type H+/Na+-transporting ATPase subunit beta [K02112; EC 7.1.2.2, 7.2.2.1]
- atpH (BTHE68_25200): F-type H+-transporting ATPase subunit delta [K02113]
- atpC (BTHE68_25160): F-type H+-transporting ATPase subunit epsilon [K02114]
- atpG (BTHE68_25180): F-type H+-transporting ATPase subunit gamma [K02115]
- BTHE68_01990: cytochrome c oxidase assembly protein [K02258]
- ctaD (BTHE68_01980): cytochrome c oxidase subunit 1 [K02274; EC 7.1.1.9]
- BTHE68_72670: cytochrome c oxidase polypeptide II [K02275; EC 7.1.1.9]
- cyoC (BTHE68_65740): cytochrome o ubiquinol oxidase subunit III [K02299]
- cyoD-1 (BTHE68_65730): cytochrome o ubiquinol oxidase subunit IV [K02300]
- waaF (BTHE68_04510): lipopolysaccharide heptosyltransferase II [K02843; EC 2.4.99.24]
- mtgA (BTHE68_21260): peptidoglycan glycosyltransferase [K03814; EC 2.4.99.28]
- mrdA (BTHE68_00330): penicillin-binding protein 2 [K05515; EC 3.4.16.4]
- cyc1 (BTHE68_53760): cytochrome c [K08738]
- BTHE68_61010: hypothetical protein [K16259]

[Modules complete in this genome]
- Valine/isoleucine biosynthesis, pyruvate => valine / 2-oxobutanoate => isoleucine (M00019)
- Shikimate pathway, phosphoenolpyruvate + erythrose-4P => chorismate (M00022)
- Tryptophan biosynthesis, chorismate => tryptophan (M00023)
- Phenylalanine biosynthesis, chorismate => phenylpyruvate => phenylalanine (M00024)
- Tyrosine biosynthesis, chorismate => HPP => tyrosine (M00025)
- Histidine biosynthesis, PRPP => histidine (M00026)
- Ornithine biosynthesis, glutamate => ornithine (M00028)
- Pyrimidine degradation, uracil => beta-alanine, thymine => 3-aminoisobutanoate (M00046)
- De novo purine biosynthesis, PRPP + glutamine => IMP (M00048)
- Adenine ribonucleotide biosynthesis, IMP => ADP,ATP (M00049)
- Guanine ribonucleotide biosynthesis, IMP => GDP,GTP (M00050)
- Pyrimidine ribonucleotide biosynthesis, UMP => UDP/UTP,CDP/CTP (M00052)
- beta-Oxidation, acyl-CoA synthesis (M00086)
- CMP-KDO biosynthesis, ribulose-5P => CMP-KDO (M00063)
- ADP-LDmanHep biosynthesis, sedoheptulose-7P => ADP-LDmanHep (M00064)
- Histidine degradation, histidine => N-formiminoglutamate => glutamate (M00045)
- NADH:quinone oxidoreductase, prokaryotes (M00144)
- Succinate dehydrogenase, prokaryotes (M00149)
- Citrate cycle, first carbon oxidation, oxaloacetate => 2-oxoglutarate (M00010)
- Citrate cycle, second carbon oxidation, 2-oxoglutarate => oxaloacetate (M00011)
- Glyoxylate cycle (M00012)
- Glycolysis, core module involving three-carbon compounds (M00002)
- Gluconeogenesis, oxaloacetate => fructose-6P (M00003)
- Pentose phosphate pathway (Pentose phosphate cycle) (M00004)
- PRPP biosynthesis, ribose-5P => PRPP (M00005)
- Pentose phosphate pathway, oxidative phase, glucose-6P => ribulose-5P (M00006)
- NAD biosynthesis, aspartate => quinolinate => NAD (M00115)
- Ubiquinone biosynthesis, prokaryotes, chorismate (+ polyprenyl-PP) => ubiquinol (M00117)
- Glutathione biosynthesis, glutamate => glutathione (M00118)
- Pantothenate biosynthesis, valine/L-aspartate => pantothenate (M00119)
- Pentose phosphate pathway, non-oxidative phase, fructose-6P => ribose-5P (M00007)
- Entner-Doudoroff pathway, glucose-6P => glyceraldehyde-3P + pyruvate (M00008)
- Proline biosynthesis, glutamate => proline (M00015)
- Lysine biosynthesis, succinyl-DAP pathway, aspartate => lysine (M00016)
- Threonine biosynthesis, aspartate => homoserine => threonine (M00018)
- Coenzyme A biosynthesis, pantothenate => CoA (M00120)
- Heme biosynthesis, plants and bacteria, glutamate => heme (M00121)
- Cobalamin biosynthesis, cobyrinate a,c-diamide => cobalamin (M00122)
- Biotin biosynthesis, pimeloyl-ACP/CoA => biotin (M00123)
- Purine degradation, xanthine => urea (M00546)
- Cytochrome bc1 complex respiratory unit (M00151)
- Cytochrome c oxidase, prokaryotes (M00155)
- UDP-Glc biosynthesis, Glc => UDP-Glc (M00549)
- Galactonate degradation, De Ley-Doudoroff pathway, galactonate => glycerate-3P (M00552)
- Glycine cleavage system (M00621)
- Cytochrome o ubiquinol oxidase (M00417)
- Benzoate degradation, benzoate => catechol / methylbenzoate => methylcatechol (M00551)
- Nicotinate degradation, nicotinate => fumarate (M00622)
- Trehalose biosynthesis, D-glucose-1P => trehalose (M00565)
- Catechol ortho-cleavage, catechol => 3-oxoadipate (M00568)
- Isoleucine biosynthesis, threonine => 2-oxobutanoate => isoleucine (M00570)
- F-type ATPase, prokaryotes and chloroplasts (M00157)
- Phosphate acetyltransferase-acetate kinase pathway, acetyl-CoA => acetate (M00579)
- Leucine biosynthesis, 2-oxoisovalerate => 2-oxoisocaproate (M00432)
- Fatty acid biosynthesis, elongation (M00083)
- CAM (Crassulacean acid metabolism), dark (M00168)
- beta-Oxidation (M00087)
- Phosphatidylethanolamine (PE) biosynthesis, PA => PS => PE (M00093)
- Arginine biosynthesis, ornithine => arginine (M00844)
- dTDP-L-Rha biosynthesis, Glc-1P => dTDP-L-Rha (M00793)
- Glycogen biosynthesis, glucose-1P => glycogen/starch (M00854)
- Arginine succinyltransferase pathway, arginine => glutamate (M00879)
- Lipoic acid biosynthesis, plants and bacteria, octanoyl-ACP => dihydrolipoyl-E2/H (M00881)
- Pyrimidine deoxyribonucleotide biosynthesis, UDP => dTTP (M00938)
- Betaine degradation, bacteria, betaine => pyruvate (M00975)
- Proline degradation, proline => glutamate (M00970)
- UDP-GlcNAc biosynthesis, prokaryotes, Fru-6P => UDP-GlcNAc (M00909)
- Thiamine salvage pathway, HMP/HET => TMP (M00899)
- UDP-MurNAc biosynthesis, Fru-6P => UDP-MurNAc (M00995)
- GDP-L-Fuc biosynthesis, GDP-Man => GDP-L-Fuc (M01016)
- PreQ1 biosynthesis, GTP => 7-Aminomethyl-7-deazaguanine (M00988)
- UDP-MurNAc biosynthesis, anhMurNAc => UDP-MurNAc (M00996)
- Methylcitrate cycle (M00982)
- GDP-Man biosynthesis, Fru-6P => GDP-Man (M01000)
